Path2Models BMID000000141319: Ubiquinone and other terpenoid-quinone biosynthesis
Organism: Staphylococcus aureus (strain Newman)
13 reactions and 10 genes.
The model assigns no subsystems; reactions are grouped by the KEGG pathway of their KEGG reaction, so a group may be only a fragment of its pathway. Arrows are two-way because the pipeline did not curate directions.

- H2O + 1,4-dihydroxy-2-naphthoyl-CoA(4-) ⇌ H(+) + 4-(2'-carboxyphenyl)-4-oxobutyryl-CoA in the intracellular. 4-(2-carboxyphenyl)-4-oxobutanoyl-CoA dehydratase (cyclizing) (EC 4.1.3.36), encoded by NWMN_0915. KEGG R07263.
- diphosphate(3-) + AMP + 4-(2'-carboxyphenyl)-4-oxobutyryl-CoA ⇌ CoA + 2-succinatobenzoate + ATP in the intracellular. O-Succinylbenzoate:CoA ligase (AMP-forming) (EC 6.2.1.26), encoded by NWMN_1686. KEGG R04030.
- 2-succinatobenzoate + H2O ⇌ (1R,6R)-2-(3-carboxylatopropanoyl)-6-hydroxycyclohexa-2,4-diene-1-carboxylate in the intracellular. (1R,6R)-6-hydroxy-2-succinylcyclohexa-2,4-diene-1-carboxylate hydrolyase (2-succinylbenzoate-forming) (EC 4.2.1.113), encoded by NWMN_1685. KEGG R04031.
- (1R,6R)-2-(3-carboxylatopropanoyl)-6-hydroxycyclohexa-2,4-diene-1-carboxylate + pyruvate ⇌ 2-succinyl-5-enolpyruvyl-6-hydroxy-3-cyclohexene-1-carboxylate in the intracellular. 2-succinyl-6-hydroxy-2,4-cyclohexadiene-1-carboxylate synthase (EC 4.2.99.20), encoded by NWMN_0914. KEGG R08166.
- H(+) + 2-oxoglutarate + isochorismate(2-) ⇌ CO(2) + 2-succinyl-5-enolpyruvyl-6-hydroxy-3-cyclohexene-1-carboxylate in the intracellular. 2-succinyl-5-enolpyruvyl-6-hydroxy-3-cyclohexene-1-carboxylate synthase (EC 2.2.1.9), encoded by NWMN_0913. KEGG R08165.
- 1,4-dihydroxy-2-naphthoate + all-trans-Octaprenyl diphosphate ⇌ diphosphate(3-) + CO(2) + 2-Demethylmenaquinone in the intracellular. all-trans-polyprenyl diphosphate:1,4-dihydroxy-2-naphthoate polyprenyltransferase (EC 2.5.1.74), encoded by NWMN_0911. KEGG R05617.
- H(+) + S-adenosyl-L-homocysteine + Menaquinone ⇌ S-adenosyl-L-methionine + 2-Demethylmenaquinone in the intracellular. S-adenosyl-L-methione:demethylmenaquinone methyltransferase (EC 2.1.1.163), encoded by NWMN_1380. KEGG R04993.
- H(+) + Phylloquinone + S-adenosyl-L-homocysteine ⇌ S-adenosyl-L-methionine + demethylphylloquinone in the intracellular. R06859 (EC 2.1.1.163), encoded by NWMN_1380. KEGG R06859.
- 1,4-dihydroxy-2-naphthoate + Phytyl diphosphate ⇌ diphosphate(3-) + CO(2) + demethylphylloquinone in the intracellular. R06858 (EC 2.5.1.-), encoded by NWMN_0911. KEGG R06858.
- S-adenosyl-L-homocysteine + 2-Polyprenyl-3-methyl-6-methoxy-1,4-benzoquinone ⇌ S-adenosyl-L-methionine + 2-Polyprenyl-6-methoxy-1,4-benzoquinone in the intracellular. R08774 (EC 2.1.1.201), encoded by NWMN_1380. KEGG R08774.
- H(+) + S-adenosyl-L-homocysteine + 2-Octaprenyl-3-methyl-6-methoxy-1,4-benzoquinone ⇌ S-adenosyl-L-methionine + 6-methoxy-2-octaprenyl-1,4-benzoquinone in the intracellular. methyltransferase (EC 2.1.1.163, 2.1.1.201), encoded by NWMN_1380. KEGG R04990.
- chorismate(2-) ⇌ isochorismate(2-) in the intracellular. chorismate hydroxymutase (EC 5.4.4.2, 5.4.99.6), encoded by NWMN_0912. KEGG R01717.
- 2-oxoglutarate + L-tyrosine zwitterion ⇌ 3-(4-hydroxyphenyl)pyruvate + L-glutamate in the intracellular. L-tyrosine:2-oxoglutarate aminotransferase (EC 2.6.1.1, 2.6.1.5, 2.6.1.57, 2.6.1.9), encoded by NWMN_0692 or NWMN_2575. KEGG R00734.